One subsystem of 498718.3 (emmamglass/ProbioticsAndWomensHealth), a genome-scale metabolic model of Slackia equolifaciens: 12 reactions and 14 genes.
The model file names no subsystems; reactions are grouped by the subsystem or pathway that their identifiers have in BiGG, VMH, KEGG or MetaCyc, so a group may be only a fragment of its pathway.
Gene identifiers with a prefix, such as gob:Gobs_2232, appear to be sequence matches in KEGG and can belong to other species.

reaction | equation | compartment | EC | gene rule | PMID
(S)-3-Hydroxyisobutyryl-CoA hydro-lyase | Methacrylyl-CoA + H2O ⇌ (S)-3-Hydroxyisobutyryl-CoA | cytosol | 4.2.1.17 | gob:Gobs_2232 or aori:SD37_11980 | -
Unsaturated Acyl-Coa Hydratase | 2-methyl-3-hydroxy-butyryl-CoA ⇌ Tiglyl-CoA + H2O | cytosol | 4.2.1.17 | gob:Gobs_2232 or aori:SD37_11980 | -
Isovaleryl-Coa Dehydrogenase | Isovaleryl-CoA + FAD ⇌ FADH2 + Dimethylacryloyl-CoA | cytosol | 1.3.8.4, 1.3.99.10, 1.3.99.3 | btk:BT9727_2327 or ast:Asulf_01190 or psyt:DSAG12_01122 or vim:GWK91_03020 or mye:AB431_21785 | -
Enoyl-Coa Hydratase, 3-Hydroxyisovaleryl-Coa Forming | Dimethylacryloyl-CoA + H2O ⇌ 3-Hydroxyisovaleryl-CoA | cytosol | 4.2.1.17 | gob:Gobs_2232 or aori:SD37_11980 | -
Valine Transaminase | L-Valine + 2-Oxoglutarate ⇌ L-Glutamate + 3-Methyl-2-oxobutanoate | cytosol | 2.6.1.42, 2.6.1.6 | eyy:EGYY_23670 or caer:CSV91_07270 | -
Isoleucine Transaminase | L-Isoleucine + 2-Oxoglutarate ⇌ 3MOP + L-Glutamate | cytosol | 2.6.1.42 | eyy:EGYY_23670 or caer:CSV91_07270 | -
BRANCHED-CHAINAMINOTRANSFERLEU-RXN | L-Leucine + 2-Oxoglutarate ⇌ 4MOP + L-Glutamate | cytosol | 2.6.1.42, 2.6.1.6, 2.6.1.67 | eyy:EGYY_23670 or caer:CSV91_07270 | -
(2S,3S)-3-hydroxy-2-methylbutanoyl-CoA:NAD+ oxidoreductase | NAD + 2-methyl-3-hydroxy-butyryl-CoA ⇌ 2-Methylacetoacetyl-CoA + NADH + H+ | cytosol | 1.1.1.178, 1.1.1.35 | ols:Olsu_0283 | -
3-Hydroxy-2-methylpropanoate:NAD+ oxidoreductase | (2R)-3-hydroxy-2-methylpropanoate + NAD ⇌ (2S)-2-methyl-3-oxopropanoate + NADH + H+ | cytosol | 1.1.1.31, 1.1.1.35 | ols:Olsu_0283 or agg:C1N71_08175 or psni:NIBR502771_04885 | -
(S)-Methylmalonate semialdehyde:NAD+ oxidoreductase | 3-Oxo-2-methylpropanoate + H2O + NAD ⇌ Methylmalonate + NADH + 2 H+ | cytosol | 1.2.1.3 | caer:CSV91_00490 | -
Methylmalonyl-Coa Epimerase | L-methylmalonyl-CoA ⇌ D-methylmalonyl-CoA | cytosol | 5.1.99.1 | eyy:EGYY_15790 | -
(S)-3-Hydroxy-3-Methylglutaryl-Coa Hydro-Lyase (Trans-3-Methylglutaconyl-Coa-Forming) | HMG-CoA ⇌ 3-Methylglutaconyl-CoA + H2O | cytosol | 4.2.1.18 | - | -

Genes: gob:Gobs_2232, aori:SD37_11980, btk:BT9727_2327, ast:Asulf_01190, psyt:DSAG12_01122, vim:GWK91_03020, mye:AB431_21785, eyy:EGYY_23670, caer:CSV91_07270, ols:Olsu_0283, agg:C1N71_08175, psni:NIBR502771_04885, caer:CSV91_00490, eyy:EGYY_15790

Subsystem: Valine, leucine and isoleucine degradation